378_genome (pavan-kumar-s/community_modelling): phenylethylamine degradation I
Organism: an organism or community that the file does not name
5 reactions and 3 genes.

reaction | equation | compartment | EC | gene rule | PMID
Tyramine:oxygen oxidoreductase(deaminating)(flavin-containing) | H2O + O2 + Tyramine → H2O2 + NH3 + 4-Hydroxyphenylacetaldehyde | cytosol | 1.4.3.4, 1.4.3.9 | NODE_3_172635_171583 or NODE_4_163817_164890 | -
Aminoacetone:oxygen oxidoreductase(deaminating)(flavin-containing) | H2O + O2 + Aminoacetone → H2O2 + NH3 + 2-Oxopropanal | cytosol | 1.4.3.4, 1.4.3.9 | NODE_3_172635_171583 or NODE_4_163817_164890 | -
Phenethylamine:oxygen oxidoreductase (deaminating) | H2O + O2 + Phenethylamine → H2O2 + NH3 + alpha-Tolualdehyde | cytosol | 1.4.3.4, 1.4.3.9 | NODE_3_172635_171583 or NODE_4_163817_164890 | -
Phenylacetaldehyde:NAD+ oxidoreductase | H2O + NAD + alpha-Tolualdehyde ⇌ H+ + NADH + PACT | cytosol | 1.2.1.39 | NODE_1_2214894_2216333 | -
4-(2-Aminoethyl)-1,2-benzenediol:oxygen oxidoreductase(deaminating)(flavin-containing) | H2O + O2 + Dopamine → H2O2 + NH3 + Protocatechuatealdehyde | cytosol | 1.4.3.4, 1.4.3.9 | NODE_3_172635_171583 or NODE_4_163817_164890 | -

Genes: NODE_3_172635_171583, NODE_4_163817_164890, NODE_1_2214894_2216333